One subsystem of KBase model GCF_000970305.1, a genome-scale metabolic model of Methanosarcina barkeri 3: 6 reactions and 5 genes.
The model file names no subsystems; reactions are grouped by the subsystem or pathway that their identifiers have in BiGG, VMH, KEGG or MetaCyc, so a group may be only a fragment of its pathway.

1. ATP:4-amino-5-hydroxymethyl-2-methylpyrimidine 5-phosphotransferase, EC 2.7.1.49
   ATP + Toxopyrimidine <-> ADP + H+ + 4-Amino-5-phosphomethyl-2-methylpyrimidine  (cytosol)
   Genes: thiD
   KEGG R03471

2. ATP:4-amino-2-methyl-5-phosphomethylpyrimidine phosphotransferase, EC 2.7.4.7
   ATP + H+ + 4-Amino-5-phosphomethyl-2-methylpyrimidine <-> ADP + 4-Amino-2-methyl-5-diphosphomethylpyrimidine  (cytosol)
   Genes: thiD
   KEGG R04509

3. 2-methyl-4-amino-5-hydroxymethylpyrimidine-diphosphate:4-methyl-5-(2-phosphoethyl)-thiazole 2-methyl-4-aminopyridine-5-methenyltransferase, EC 2.5.1.3
   4-Methyl-5--2-phosphoethyl-thiazole + 4-Amino-2-methyl-5-diphosphomethylpyrimidine <-> PPi + Thiamine phosphate  (cytosol)
   Genes: (MSBR3_RS02350 and thiD) or thiE
   KEGG R03223

4. ATP:thiamin-phosphate phosphotransferase, EC 2.7.4.16
   ATP + H+ + Thiamine phosphate <-> ADP + TPP  (cytosol)
   Genes: thiL
   KEGG R00617

5. ATP:4-methyl-5-(2-hydroxyethyl)-thiazole 2-phosphotransferase, EC 2.7.1.50
   ATP + 4-Methyl-5--2-hydroxyethyl-thiazole <-> ADP + H+ + 4-Methyl-5--2-phosphoethyl-thiazole  (cytosol)
   Genes: thiM
   KEGG R04448

6. 1-Deoxy-D-xylulose-5-phosphate pyruvate-lyase (carboxylating), EC 2.2.1.7
   Pyruvate + H+ + Glyceraldehyde3-phosphate -> CO2 + 1-deoxy-D-xylulose5-phosphate  (cytosol)
   KEGG R05636

Subsystem: Thiamine metabolism